Purine and Pyrimidine Biosynthesis in an organism or community that the file does not name
Subsystem of P3_B5 (Mvgnu/glyclact), a genome-scale metabolic model of an organism or community that the file does not name. It holds 23 reactions and 29 genes.
The model file names no subsystems; reactions are grouped by the subsystem or pathway that their identifiers have in BiGG, VMH, KEGG or MetaCyc, so a group may be only a fragment of its pathway.

reaction | equation | compartment | EC | gene rule | PMID
ASPCT: Aspartate carbamoyltransferase | L-Aspartate + Carbamoyl phosphate → N-Carbamoyl-L-aspartate + H+ + Phosphate | cytosol | 2.1.3.2 | LMKPPEFF_00706 | -
DHORTS: Dihydroorotase | (S)-Dihydroorotate + H2O ⇌ N-Carbamoyl-L-aspartate + H+ | cytosol | 3.5.2.3 | LMKPPEFF_00707 or LMKPPEFF_04551 | -
CTPS2: CTP synthase (glutamine) | ATP + L-Glutamine + H2O + UTP → ADP + CTP + L-Glutamate + 2 H+ + Phosphate | cytosol | 6.3.4.2 | LMKPPEFF_05492 | -
DHORD2: Dihydoorotic acid dehydrogenase (quinone8) | (S)-Dihydroorotate + Ubiquinone-8 → Orotate + Ubiquinol-8 | cytosol | - | LMKPPEFF_02004 | -
ORPT: Orotate phosphoribosyltransferase | Orotidine 5'-phosphate + Diphosphate ⇌ Orotate + 5-Phospho-alpha-D-ribose 1-diphosphate | cytosol | 2.4.2.10 | LMKPPEFF_00713 or LMKPPEFF_01996 or LMKPPEFF_03384 | -
GLUPRT: Glutamine phosphoribosyldiphosphate amidotransferase | L-Glutamine + H2O + 5-Phospho-alpha-D-ribose 1-diphosphate → L-Glutamate + Diphosphate + 5-Phospho-beta-D-ribosylamine | cytosol | 2.4.2.14 | LMKPPEFF_02721 | -
PRAGSr: Phosphoribosylglycinamide synthase | ATP + Glycine + 5-Phospho-beta-D-ribosylamine ⇌ ADP + N1-(5-Phospho-D-ribosyl)glycinamide + H+ + Phosphate | cytosol | 6.3.4.13 | LMKPPEFF_02725 | -
GARFT: Phosphoribosylglycinamide formyltransferase | 10-Formyltetrahydrofolate + N1-(5-Phospho-D-ribosyl)glycinamide ⇌ N2-Formyl-N1-(5-phospho-D-ribosyl)glycinamide + H+ + 5,6,7,8-Tetrahydrofolate | cytosol | 2.1.2.2 | LMKPPEFF_02723 | -
AICART: Phosphoribosylaminoimidazolecarboxamide formyltransferase | 10-Formyltetrahydrofolate + 5-Amino-1-(5-Phospho-D-ribosyl)imidazole-4-carboxamide ⇌ 5-Formamido-1-(5-phospho-D-ribosyl)imidazole-4-carboxamide + 5,6,7,8-Tetrahydrofolate | cytosol | 2.1.2.3 | LMKPPEFF_02724 | -
IMPC: IMP cyclohydrolase | H2O + IMP ⇌ 5-Formamido-1-(5-phospho-D-ribosyl)imidazole-4-carboxamide | cytosol | 2.1.2.3, 3.5.4.10 | LMKPPEFF_02724 | -
DHORD5: Dihydroorotic acid (menaquinone-8) | (S)-Dihydroorotate + Menaquinone 8 → Menaquinol 8 + Orotate | cytosol | - | LMKPPEFF_02004 | -
DHORDi: Dihydoorotic acid dehydrogenase  irreversible | (S)-Dihydroorotate + O2 → Hydrogen peroxide + Orotate | cytosol | 1.3.99.11 | LMKPPEFF_02004 or (LMKPPEFF_00710 and LMKPPEFF_00711) | -
OMPDC: Orotidine-5'-phosphate decarboxylase | H+ + Orotidine 5'-phosphate → CO2 + UMP | cytosol | 4.1.1.23 | LMKPPEFF_00712 or LMKPPEFF_03384 | -
PRASCSi: Phosphoribosylaminoimidazolesuccinocarboxamide synthase | 5-amino-1-(5-phospho-D-ribosyl)imidazole-4-carboxylate + L-Aspartate + ATP → (S)-2-[5-Amino-1-(5-phospho-D-ribosyl)imidazole-4-carboxamido]succinate + ADP + H+ + Phosphate | cytosol | 6.3.2.6 | LMKPPEFF_02717 | -
ADSL2r: Adenylosuccinate lyase | (S)-2-[5-Amino-1-(5-phospho-D-ribosyl)imidazole-4-carboxamido]succinate ⇌ 5-Amino-1-(5-Phospho-D-ribosyl)imidazole-4-carboxamide + Fumarate | cytosol | 4.3.2.2 | LMKPPEFF_02716 | -
ADSL1r: Adenylsuccinate lyase | N6-(1,2-Dicarboxyethyl)-AMP ⇌ AMP + Fumarate | cytosol | 4.3.2.2 | LMKPPEFF_02716 | -
DHORDfum: Fumarate dependent DHORD | (S)-Dihydroorotate + Fumarate → Orotate + Succinate | cytosol | 1.3.98.1 | LMKPPEFF_02004 | -
YUMPS: YUMP synthetase | Alpha-D-Ribose 5-phosphate + Uracil ⇌ H2O + Pseudouridine 5 phosphate | cytosol | - | (LMKPPEFF_00786 and LMKPPEFF_05218) or (LMKPPEFF_00701 and LMKPPEFF_03112 and LMKPPEFF_04199) | -
ADSS: Adenylosuccinate synthase | L-Aspartate + GTP + IMP → N6-(1,2-Dicarboxyethyl)-AMP + GDP + 2 H+ + Phosphate | cytosol | 6.3.4.4 | LMKPPEFF_04248 | -
GK2: Guanylate kinase  GMPdATP | DATP + GMP ⇌ DADP + GDP | cytosol | 2.7.4.8 | LMKPPEFF_00724 | -
GMPR: GMP reductase | GMP + 2 H+ + NADPH → IMP + NADP+ + Ammonium | cytosol | 1.7.1.7 | LMKPPEFF_04263 | -
IMPD: IMP dehydrogenase | H2O + IMP + NAD+ → H+ + NADH + Xanthosine 5'-phosphate | cytosol | 1.1.1.205 | LMKPPEFF_01989 or LMKPPEFF_04507 or LMKPPEFF_05843 | -
GMPS2: GMP synthase | ATP + L-Glutamine + H2O + Xanthosine 5'-phosphate → AMP + L-Glutamate + GMP + 2 H+ + Diphosphate | cytosol | 6.3.5.2 | LMKPPEFF_05701 | -